N-glycan degradation in an organism or community that the file does not name
Subsystem of RECON4_modified (SysBioChalmers/EnzymeConstrained_humanModels), a genome-scale metabolic model of an organism or community that the file does not name. It holds 4 reactions and 4 genes.

1. Alpha-Mannosidase (A_MANASE), EC 3.2.1.24
   2 H2O + (alpha-D-mannosyl)2-beta-D-mannosyl-N-acetylglucosamine → 2 mannose + beta-1,4-mannose-N-acetylglucosamine  (cytosol)
   Genes: MAN2C1

2. Endo-Beta-N-Acetylglucosaminidase (ENGASE), EC 3.2.1.96
   H2O + de-Fuc form of PA6 (wo peptide linkage) → N-acetylglucosamine + de-Fuc, GlcNAc removed PA6 (wo peptide linkage)  (cytosol)
   Genes: ENGASE
   Evidence: PMID 12114544

3. Sialidase (SIAASE), EC 3.2.1.18
   2 H2O + de-Fuc, GlcNAc removed PA6 (wo peptide linkage) → 2 N-acetylneuraminate + l2n2m2mn  (cytosol)
   Genes: NEU2 or NEU4 or NEU4
   Evidence: PMID 10191093

4. Endo-Beta-N-Acetylglucosaminidase (ENGASE2), EC 3.2.1.96
   H2O + n2m2nm → N-acetylglucosamine + n2m2nmn  (cytosol)
   Genes: ENGASE
   Evidence: PMID 12114544